A KEGG organism pathway
Organism: Salinibacter ruber M8 (Prokaryotes > Bacteria > Rhodothermota > Salinibacter)
Genes are placed on KEGG's reference pathway by orthology. The organism may not use every step.

[Interactions and regulation (reference wiring, genes placed by orthology)]
* Orthophosphate is linked to the complex of pstB + pstA + pstC + pstS (relation type not given).
* Fe3+ is linked to the complex of fbpC + fbpB + fbpA (relation type not given).
* Lipoprotein is linked to the complex of SRM_01391 [lolD] + lolC/SRM_01716 [lolC_E_F] (relation type not given).
* Lipopolysaccharide is linked to the complex of znuC/SRM_01557 [lptB] + SRM_01303 [lptG] + SRM_02305 [lptF] (relation type not given).
* Heme is linked to the complex of SRM_00970 [ccmA] + ccmB + ccmC (relation type not given).
* Betaine/Choline/L-Proline is linked to the complex of SRM_00508 [proV] + SRM_00509 [proW] + SRM_00510 [proX]/SRM_00511 [proX] (relation type not given).
* Betaine/Choline/L-Proline is linked to the complex of SRM_02691 [opuA] + SRM_02692 [opuC] (relation type not given).
* Phospholipid is linked to the complex of SRM_00422 [mlaF]/SRM_02718 [mlaF] + SRM_00423 [mlaE]/SRM_02717 [mlaE] + ttg2D + pqiB/SRM_02719 [mlaD] (relation type not given).
* Biotin is linked to bioY (relation type not given).
* Biotin is linked to bioY (relation type not given).
* Glycerol is linked to the complex of SRM_01663 [glpS] + ugpE + ugpA + ugpB + malK (relation type not given).

[Genes]
* fbpA (SRM_02620): Iron(III)-binding periplasmic protein [Precursor] [K02012]
* fbpB (SRM_02619): Ferric transport system permease protein fbpB [K02011]
* fbpC (SRM_02618): Fe(3+) ions import ATP-binding protein fbpC [K02010; EC 7.2.2.7]
* SRM_00510: glycine betaine ABC transporter glycine betaine-binding protein [K02002]
* SRM_00511: glycine betaine ABC transporter glycine betaine-binding protein [K02002]
* SRM_00509: ABC-type proline/glycine betaine transport system, permease component [K02001]
* SRM_00508: ABC transporter, ATP-binding protein, proline/glycine betaine [K02000; EC 7.6.2.9]
* SRM_02692: transmembrane protein [K05845, K05846]
* SRM_02691: ABC transporter ATP-binding protein [K05847; EC 7.6.2.9]
* ttg2D (SRM_02961): putative periplasmic efflux protein [K07323]
* pqiB (SRM_00421): putative paraquat-inducible protein B [K02067]
* SRM_02719: Conserved hypothetical protein containing mce domain [K02067]
* SRM_00423: ABC transporter, permease [K02066]
* SRM_02717: Conserved hypothetical protein, membrane, containing DUF140 domain [K02066]
* SRM_00422: ABC transporter, ATP-binding protein [K02065]
* SRM_02718: ABC transporter, ATP-binding protein [K02065]
* ugpB (SRM_01658): ABC transporter, periplasmic substrate-binding protein [K17321]
* ugpA (SRM_01661): ABC-type sugar transport systems, permease component [K17322]
* ugpE (SRM_01660): ABC-type sugar transport system, permease component [K17323]
* SRM_01663: sugar ABC transporter, ATP-binding protein [K17324]
* malK (SRM_01662): sugar ABC transporter, ATP-binding protein [K17325]
* pstS (SRM_02519): ABC-type phosphate transport system, periplasmic component [K02040]
* pstC (SRM_02520): ABC-type phosphate transport system, permease component [K02037]
* pstA (SRM_02521): Phosphate transport system permease protein pstA [K02038]
* pstB (SRM_02522): Phosphate import ATP-binding protein pstB [K02036; EC 7.3.2.1]
* bioY (SRM_00907): BioY protein [K03523]
* lolC (SRM_00020): Lipoprotein releasing system transmembrane protein lolC [K09808]
* SRM_01716: Conserved hypothetical protein containing permease domain [K09808]
* SRM_01391: ABC-type transport systems, ATPase components [K09810; EC 7.6.2.-]
* ccmC (SRM_02415): Heme exporter protein C [K02195]
* ccmB (SRM_02413): Heme exporter protein B [K02194]
* SRM_00970: ABC transporter [K02193; EC 7.6.2.5]
* SRM_02305: Conserved hypothetical protein containing permease domain [K07091]
* SRM_01303: conserved hypothetical protein, membrane [K11720]
* znuC (SRM_00369): ABC transporter, nucleotide binding/ATPase [K06861; EC 7.5.2.5]
* SRM_01557: ABC transporter ATP-binding protein [K06861; EC 7.5.2.5]
* SRM_00389: Hypothetical protein, membrane [K19341]
* nosF (SRM_00387): ABC transporter ATP-binding protein [K19340]
* ftsX (SRM_02169): cell division protein [K09811]
* ftsE (SRM_01204): Cell-division ATP-binding protein [K09812]
* msbA (SRM_03053): Lipid A export ATP-binding/permease protein msbA [K11085; EC 7.5.2.6]
* SRM_02386: ABC transporter, ATP-binding/permease protein [K18889]
* msbA (SRM_02384): ABC transporter, ATP-binding/permease protein [K18890]

Name of this pathway: ABC transporters - Salinibacter ruber M8
KEGG pathway srm02010
Class: Environmental Information Processing > Membrane transport

The ATP-binding cassette (ABC) transporters form one of the largest known protein families, and are widespread in bacteria, archaea, and eukaryotes. They couple ATP hydrolysis to active transport of a wide variety of substrates such as ions, sugars, lipids, sterols, peptides, proteins, and drugs. The structure of a prokaryotic ABC transporter usually consists of three components; typically two integral membrane proteins each having six transmembrane segments, two peripheral proteins that bind and hydrolyze ATP, and a periplasmic (or lipoprotein) substrate-binding protein. Many of the genes for the three components form operons as in fact observed in many bacterial and archaeal genomes. On the other hand, in a typical eukaryotic ABC transporter, the membrane spanning protein and the ATP-binding protein are fused, forming a multi-domain protein with the membrane-spanning domain (MSD) and the nucleotide-binding domain (NBD).
